One subsystem of AGORA2 Pseudomonas aeruginosa PAO579, a genome-scale metabolic model of Pseudomonas aeruginosa PAO579, version 2.01: 3 reactions and 8 genes.
Reactions are grouped by the subsystem they have in other AGORA2 strains.

- 2-Dehydro-3-deoxy-D-galactonate 6-phosphate <-> Glyceraldehyde 3-phosphate + Pyruvate in the cytoplasm. 2-dehydro-3-deoxy-6-phosphogalactonate aldolase (EC 4.1.2.21), encoded by WP_003099587.1 or A161_RS31390.
- D-Glucose 1-phosphate + H+ + UTP <-> Diphosphate + UDPglucose in the cytoplasm. UTP-Glucose-1-Phosphate Uridylyltransferase (EC 2.7.7.9), encoded by A161_RS38680 or WP_003088639.1.
- UDPglucose <-> UDP-D-galactose(2-) in the cytoplasm. UDPglucose 4-Epimerase (EC 5.1.3.2), encoded by A161_RS43625 or A161_RS35425 or WP_049872877.1 or A161_RS48280.

Subsystem: Galactose metabolism